169292.0 (lanl/friendlyNets): genome-scale metabolic model of Corynebacterium aurimucosum
File 169292.0.xml in the GitHub repository lanl/friendlyNets.

The model has 1088 reactions, 1005 metabolites and 682 genes. Metabolites by compartment: cytosol 902, extracellular space 103.
The model file names no subsystems; reactions are grouped by the subsystem or pathway that their identifiers have in BiGG, VMH, KEGG or MetaCyc, so a group may be only a fragment of its pathway.

Subsystems (reactions, genes):
- Reactions with no subsystem: 220, 192
- Transport: 115, 96
- Exchange and demand reactions: 106, 0
- Purine metabolism: 59, 48
- Pyrimidine metabolism: 31, 30
- Fatty acid biosynthesis: 24, 6
- Arginine and proline metabolism: 24, 21
- Glycine, serine and threonine metabolism: 24, 27
- Porphyrin and chlorophyll metabolism: 22, 12
- Glycolysis / Gluconeogenesis: 20, 24
- Phenylalanine, tyrosine and tryptophan biosynthesis: 19, 17
- Cysteine and methionine metabolism: 17, 13
- Alanine, aspartate and glutamate metabolism: 16, 22
- Terpenoid backbone biosynthesis: 16, 10
- Histidine metabolism: 15, 20
- Nicotinate and nicotinamide metabolism: 15, 13
- Pantothenate and CoA biosynthesis: 14, 9
- Fatty acid elongation: 14, 7
- Folate biosynthesis: 13, 9
- Lysine biosynthesis: 12, 11
- Amino sugar and nucleotide sugar metabolism: 12, 9
- Ubiquinone and other terpenoid-quinone biosynthesis: 12, 11
- Citrate cycle (TCA cycle): 11, 10
- Valine, leucine and isoleucine biosynthesis: 11, 8
- Fatty Acid Degradation: 11, 10
- Pentose phosphate pathway: 11, 12
- Valine, leucine and isoleucine degradation: 9, 11
- Riboflavin metabolism: 9, 5
- Thiamine metabolism: 9, 6
- One carbon pool by folate: 9, 7
- Peptidoglycan biosynthesis: 8, 7
- Propanoate metabolism: 8, 10
- molybdenum cofactor biosynthesis: 8, 10
- Starch and sucrose metabolism: 7, 5
- Pyruvate metabolism: 6, 7
- Tyrosine metabolism: 6, 5
- Galactose metabolism: 6, 7
- Vitamin B6 metabolism: 6, 5
- Streptomycin biosynthesis: 5, 4
- Glycerophospholipid metabolism: 5, 4
- superpathway of chorismate metabolism: 4, 3
- Methane metabolism: 4, 3
- beta-Alanine metabolism: 4, 6
- Phenylalanine metabolism: 4, 9
- Fructose and mannose metabolism: 4, 3
- Glyoxylate and dicarboxylate metabolism: 4, 5
- Pentose and glucuronate interconversions: 3, 4
- Carotenoid biosynthesis: 3, 1
- Carbon fixation in photosynthetic organisms: 3, 2
- Biotin metabolism: 3, 1
- D-Glutamine and D-glutamate metabolism: 3, 3
- Glycerolipid metabolism: 3, 6
- 6-hydroxymethyl-dihydropterin diphosphate biosynthesis II (Methanocaldococcus): 3, 0
- ubiquinol-8 biosynthesis (eukaryotic): 3, 0
- superpathway of branched chain amino acid biosynthesis: 3, 0
- Ascorbate and aldarate metabolism: 2, 1
- Taurine and hypotaurine metabolism: 2, 2
- Aminobenzoate degradation: 2, 4
- Lipoic acid metabolism: 2, 1
- Sulfur metabolism: 2, 5
- Nitrogen metabolism: 2, 1
- ATP biosynthesis: 2, 9
- adenosylcobalamin biosynthesis II (aerobic): 2, 2
- D-Alanine metabolism: 2, 2
- Butanoate metabolism: 2, 4
- aerobic respiration I (cytochrome c): 2, 6
- long-chain fatty acid activation: 2, 3
- Tryptophan metabolism: 2, 1
- thiazole biosynthesis II (aerobic bacteria): 2, 2
- bis(guanylyl molybdenum cofactor) biosynthesis: 2, 1
- S-adenosyl-L-methionine cycle I: 1, 1
- Benzoate degradation: 1, 1
- Caprolactam degradation: 1, 1
- (aminomethyl)phosphonate degradation: 1, 1
- sporopollenin precursors biosynthesis: 1, 1
- L-lysine biosynthesis I: 1, 1
- glycerol degradation I: 1, 1
- Carbon fixation pathways in prokaryotes: 1, 1
- superoxide radicals degradation: 1, 1
- TCA cycle VII (acetate-producers): 1, 1
- Aminoacyl-tRNA biosynthesis: 1, 1
- glycerol degradation V: 1, 4
- Glutathione metabolism: 1, 6
- heterolactic fermentation: 1, 1
- Biosynthesis of unsaturated fatty acids: 1, 1
- ophiobolin F biosynthesis: 1, 1
- enterobacterial common antigen biosynthesis: 1, 1
- phenylmercury acetate degradation: 1, 1
- Selenocompound metabolism: 1, 1
- L-methionine salvage from L-homocysteine: 1, 1
- pyruvate to cytochrome bo oxidase electron transfer: 1, 1
- Styrene degradation: 1, 1
- trehalose biosynthesis I: 1, 1
- superpathway of histidine, purine, and pyrimidine biosynthesis: 1, 1
- sedoheptulose bisphosphate bypass: 1, 1
- pyruvate fermentation to ethanol II: 1, 1
- superpathway of purine nucleotides de novo biosynthesis II: 1, 1
- pentose phosphate pathway (oxidative branch) I: 1, 1
- thiamine diphosphate biosynthesis I (E. coli): 1, 1
- Lipopolysaccharide biosynthesis: 1, 1
- biotin biosynthesis I: 1, 1
- guanylyl molybdenum cofactor biosynthesis: 1, 1
- pyruvate fermentation to acetate and lactate I: 1, 3
- methylerythritol phosphate pathway I: 1, 1
- glucosylglycerate biosynthesis I: 1, 1
- lipoate biosynthesis and incorporation III (Bacillus): 1, 1
- glycogen degradation I: 1, 1
- Lysine degradation: 1, 0
- L-lysine degradation VII: 1, 0
- poly(ribitol phosphate) wall teichoic acid biosynthesis I (B. subtilis): 1, 0
- rubber biosynthesis: 1, 0
- L-histidine degradation V: 1, 0

Biomass reaction biomass: 0.00719528 Siroheme + 0.00719528 Calomide + 0.0251172 Phosphatidylglycerol dioctadecanoyl + 0.00309563 Stearoyllipoteichoic acid (n=24), linked, unsubstituted + 0.00309563 Stearoyllipoteichoic acid (n=24), linked, glucose substituted + 0.0251172 phosphatidylethanolamine dioctadecanoyl + 0.0251172 Stearoylcardiolipin (B. subtilis) + 0.00309563 Stearoyllipoteichoic acid (n=24), linked, N-acetyl-D-glucosamine + 0.00309563 tcam + 0.00719528 Ca2+ + 0.00309563 Stearoyllipoteichoic acid (n=24), linked, D-alanine substituted + 0.00719528 Cl- + 0.0116907 dGTP + 0.00719528 S-Adenosyl-L-methionine + 0.409331 Glycine + 0.176189 L-Phenylalanine + RNA transcription + Protein biosynthesis + 0.161028 L-Proline + 0.00719528 Mn2+ + 0.00719528 Tetrahydrofolate + 0.00719528 FAD + 0.0544956 L-Tryptophan + 0.0151845 TTP + 0.0424026 GTP + 0.00309563 glycerol teichoic acid (n=45), linked, unsubstituted + 0.11104 L-Tyrosine + 0.186842 L-Threonine + 0.267561 L-Alanine + 0.00719528 Sulfate + 0.0261242 CTP + 0.261005 L-Glutamine + 41.2914 ATP + 0.00719528 NADP + 0.056954 L-Cysteine + 0.00719528 Fe2+ + 0.00719528 BIOT + 0.193398 L-Arginine + 0.00719528 Heme + 0.00719528 Putrescine + 0.34746 L-Leucine + 0.00719528 UDP-N-acetylglucosamine + 0.00719528 CoA + 0.00719528 ACP + 0.00719528 Spermidine + 0.148326 L-Aspartate + 0.00719528 TPP + 0.00309563 glycerol teichoic acid (n=45), linked, D-ala substituted + 0.00719528 Mg + 0.00309563 Bactoprenyl diphosphate + 0.00719528 NAD + DNA replication + 0.261005 L-Glutamate + 0.00309563 Peptidoglycan polymer (n subunits) + 0.0151845 dATP + 0.00719528 FMN + 0.00719528 K+ + 0.216753 L-Serine + 0.00719528 GSH + 0.00719528 Zn2+ + 0.00719528 Menaquinone 8 + 0.307716 L-Valine + 0.148326 L-Asparagine + 41.257 H+ + 0.0819482 L-Histidine + 0.113498 L-Methionine + 0.0116907 dCTP + 0.00719528 Riboflavin + 0.270429 L-Isoleucine + 0.0282247 UTP + 0.00719528 5-Methyltetrahydrofolate + 0.00719528 fe3 + 0.323695 L-Lysine + 0.00719528 10-Formyltetrahydrofolate + 0.00309563 glycerol teichoic acid (n=45), linked, glucose substituted + 0.00719528 Ubiquinone-8 + 0.00719528 Co2+ + 0.00719528 Cu2+ + 0.00719528 Pyridoxal phosphate + 0.00719528 2-Demethylmenaquinone 8 => 0.00719528 Cobinamide + Biomass + 41.2498 Phosphate + 0.00719528 apo-ACP + 0.00719528 Dimethylbenzimidazole + 41.257 ADP + 0.0123825 Peptidoglycan polymer (n-1 subunits) + 45.354 H2O + 0.184897 PPi